Purine catabolism in Finegoldia magna ATCC 53516
Subsystem of AGORA2 Finegoldia magna ATCC 53516, a genome-scale metabolic model of Finegoldia magna ATCC 53516, version 2.01. It holds 8 reactions and 7 genes.

- 5-amino-1-(5-phospho-D-ribosyl)imidazole-4-carboxylate + H+ → 5-amino-1-(5-phospho-D-ribosyl)imidazole + CO2 in the cytosol. 5aizc decarboxylase (EC 4.1.1.21), encoded by (HMPREF0391_RS03940 and unknown gene) or HMPREF0391_RS03940.
- Adenosine + H2O → Adenine + D-ribose in the cytosol. adenosine hydrolase (EC 3.2.2.8), encoded by HMPREF0391_RS04375.
- 2-deoxyadenosine + phosphate ⇌ 2-Deoxy-D-ribose 1-phosphate + Adenine in the cytosol. Purine-Nucleoside Phosphorylase (Deoxyadenosine) (EC 2.4.2.1), encoded by HMPREF0391_RS03410 or HMPREF0391_RS02290.
- Deoxyguanosine + phosphate ⇌ 2-Deoxy-D-ribose 1-phosphate + Guanine in the cytosol. Purine-Nucleoside Phosphorylase (Deoxyguanosine) (EC 2.4.2.1, 2.4.2.4), encoded by HMPREF0391_RS02290 or HMPREF0391_RS03410.
- Deoxyinosine + phosphate ⇌ 2-Deoxy-D-ribose 1-phosphate + Hypoxanthine in the cytosol. Purine-Nucleoside Phosphorylase (Deoxyinosine) (EC 2.4.2.1, 2.4.2.4), encoded by HMPREF0391_RS02290 or HMPREF0391_RS03410.
- Inosine + phosphate ⇌ Hypoxanthine + alpha-D-Ribose 1-phosphate in the cytosol. Purine-Nucleoside Phosphorylase (Inosine) (EC 2.4.2.1, 2.4.2.15), encoded by HMPREF0391_RS03410 or HMPREF0391_RS02290.
- Guanosine + phosphate ⇌ Guanine + alpha-D-Ribose 1-phosphate in the cytosol. Purine-Nucleoside Phosphorylase (Guanosine) (EC 2.4.2.1, 2.4.2.15), encoded by HMPREF0391_RS02290 or HMPREF0391_RS03410.
- 5-Phospho-alpha-D-ribose 1-diphosphate + Xanthine → Diphosphate + Xanthosine 5-phosphate in the cytosol. xanthine phosphoribosyltransferase (EC 2.4.2.22, 2.4.2.8), encoded by (HMPREF0391_RS07760 or HMPREF0391_RS08645) or HMPREF0391_RS08825.

Genes: HMPREF0391_RS03940, HMPREF0391_RS04375, HMPREF0391_RS03410, HMPREF0391_RS02290, HMPREF0391_RS07760, HMPREF0391_RS08645, HMPREF0391_RS08825